Organism: Escherichia coli (strain ATCC 8739 / DSM 1576 / Crooks)
Category: Metabolite Pathway / Metabolic
Propagated by homology from SMP0631035

## Summary
Phospholipids are membrane components in E. coli. The major phospholipids of E. coli are phosphatidylethanolamine, phosphatidylglycerol, and cardiolipin. All phospholipids contain sn-glycerol-3-phosphate esterified with fatty acids at the sn-1 and sn-2 positions. The reaction starts from a glycerone phosphate (dihydroxyacetone phosphate) produced in glycolysis. The glycerone phosphate is transformed into an sn-glycerol 3-phosphate (glycerol 3 phosphate) by NADPH-driven glycerol-3-phosphate dehydrogenase. sn-Glycerol 3-phosphate is transformed to a 1-acyl-sn-glycerol 3-phosphate (lysophosphatidic acid). This can be achieved by an sn-glycerol-3-phosphate acyltransferase that interacts either with a long-chain acyl-CoA or with an acyl-[acp]. The 1-acyl-sn-glycerol 3-phosphate is transformed into a 1,2-diacyl-sn-glycerol 3-phosphate (phosphatidic acid) through a 1-acylglycerol-3-phosphate O-acyltransferase. This compound is then converted into a CPD-diacylglycerol through a CTP phosphatidate cytididyltransferase. CPD-diacylglycerol can be transformed either into an L-1-phosphatidylserine or an L-1-phosphatidylglycerol-phosphate through a phosphatidylserine synthase or a phosphatidylglycerophosphate synthase, respectively. The L-1-phosphatidylserine transforms into L-1-phosphatidylethanolamine through a phosphatidylserine decarboxylase. On the other hand, L-1-phosphatidylglycerol-phosphate gets transformed into an L-1-phosphatidyl-glycerol through a phosphatidylglycerophosphatase. These 2 products combine to produce a cardiolipin and an ethanolamine. The L-1 phosphatidyl-glycerol can also interact with cardiolipin synthase resulting in a glycerol and a cardiolipin.

## References
PMID 1557036, PMID 9278503, PMID 16738553, PMID 8041620, PMID 10074094, PMID 6251087, PMID 6997313, PMID 2995358, PMID 2002065, PMID 9205837, PMID 3042771, PMID 7610040, PMID 8905232, PMID 7665497, PMID 9370333, PMID 8170937

Pathway: Cardiolipin Biosynthesis CL(16:1(9Z)/19:1(9Z)/16:1(9Z)/19:1(9Z)) (SMP0668554)